biotin-carboxyl carrier protein assembly in an organism or community that the file does not name
Subsystem of bin_015 (David-Lee86/min-com-choc), a genome-scale metabolic model of an organism or community that the file does not name. It holds 4 reactions and 5 genes.

1. Biotin holoenzyme synthetase
   a [biotin carboxyl-carrier protein]-L-lysine + biotin + ATP => diphosphate + AMP + a [biotin carboxyl-carrier protein]-N6-biotinyl-L-lysine + H+  (cytosol)
   Genes: bin_015_contig1_216415_217074_+

2. RXN-7101
   2 a [biotin carboxyl-carrier protein]-N6-biotinyl-L-lysine => a [biotin carboxyl-carrier-protein dimer]-N6-biotinyl-L-lysine  (cytosol)

3. biotin carboxylase
   a [biotin carboxyl-carrier-protein dimer]-N6-biotinyl-L-lysine + hydrogencarbonate + ATP => phosphate + a [carboxyl-carrier protein dimer]-N6-carboxybiotinyl-L-lysine + ADP + H+  (cytosol)
   Genes: (bin_015_contig25_3981_4178_-) or (bin_015_contig25_4514_5239_-)

4. RXN0-5055
   acetyl-CoA + a [carboxyl-carrier protein dimer]-N6-carboxybiotinyl-L-lysine => malonyl-CoA + a [biotin carboxyl-carrier-protein dimer]-N6-biotinyl-L-lysine  (cytosol)
   Genes: (bin_015_contig8_39720_40625_-) or (bin_015_contig4_240597_241466_+)

Genes: bin_015_contig8_39720_40625_-, bin_015_contig4_240597_241466_+, bin_015_contig1_216415_217074_+, bin_015_contig25_3981_4178_-, bin_015_contig25_4514_5239_-